One subsystem of iHsaEC21 (MSBIDynamics/HMPV-Host-VBOF), a genome-scale metabolic model of an organism or community that the file does not name: 5 reactions and 5 genes.
The model file names no subsystems; reactions are grouped by the subsystem or pathway that their identifiers have in BiGG, VMH, KEGG or MetaCyc, so a group may be only a fragment of its pathway.

1. RXN-18699, EC 2.8.1.-
   a thiocarboxylated-[ubiquitin-related modifier 1] + H2O + a 5-(2-methoxy-2-oxoethyl)uridine34 in tRNA + ATP <=> a ubiquitin-related modifier 1 + a 5-(2-methoxy-2-oxoethyl)2-thiouridine34 in tRNA + AMP + Diphosphate + 2 H+  (CCO-CYTOSOL)
   Genes: CTU2 and CTU1 and URM1

2. RXN-18700, EC 2.7.7.-
   a ubiquitin-related modifier 1 + ATP + H+ <=> a carboxy-adenylated-[ubiquitin-related modifier 1] + Diphosphate  (CCO-CYTOSOL)
   Genes: MOCS3 and URM1

3. RXN-18701, EC 2.8.1.-
   a carboxy-adenylated-[ubiquitin-related modifier 1] + a reduced unknown electron carrier + a [MOCS3]-S-sulfanylcysteine <=> an oxidized unknown electron carrier + a thiocarboxylated-[ubiquitin-related modifier 1] + a [MOCS3 protein]-L-cysteine + AMP + H+  (CCO-CYTOSOL)
   Genes: MOCS3 and URM1

4. RXN-18704, EC 2.8.1.-
   a [3-mercaptopyruvate sulfurtransferase]-S-sulfanyl-L-cysteine + a [MOCS3 protein]-L-cysteine <=> a [MOCS3]-S-sulfanylcysteine + a [3-mercaptopyruvate sulfurtransferase]-L-cysteine  (CCO-CYTOSOL)
   Genes: MOCS3

5. RXN-18705, EC 2.8.1.-
   an [L-cysteine desulfurase]-S-sulfanyl-L-cysteine + a [3-mercaptopyruvate sulfurtransferase]-L-cysteine <=> a [3-mercaptopyruvate sulfurtransferase]-S-sulfanyl-L-cysteine + an [L-cysteine desulfurase]-L-cysteine  (CCO-CYTOSOL)
   Genes: MPST

Genes: CTU2, CTU1, URM1, MOCS3, MPST

Subsystem: tRNA-uridine 2-thiolation (cytoplasmic)